Pathway: Purine metabolism - Yersinia pestis Harbin35
KEGG pathway ypj00230
Organism: Yersinia pestis Harbin35 (Prokaryotes > Bacteria > Enterobacteria > Yersinia)
The steps and any description are KEGG's general ones. This genome's genes are matched to them by orthology.
Class: Metabolism > Nucleotide metabolism

De novo purine biosynthesis, PRPP + glutamine => IMP (module M00048, complete in this genome):
1) 5-Phospho-alpha-D-ribose 1-diphosphate + L-Glutamine => 5-Phosphoribosylamine. 5-Phosphoribosylamine + Diphosphate + L-Glutamate <=> L-Glutamine + 5-Phospho-alpha-D-ribose 1-diphosphate + H2O (R01072, EC 2.4.2.14). Catalysed by amidophosphoribosyltransferase: purF (CH55_31).
2) 5-Phosphoribosylamine => 5'-Phosphoribosylglycinamide. ATP + 5-Phosphoribosylamine + Glycine <=> ADP + Orthophosphate + 5'-Phosphoribosylglycinamide (R04144, EC 6.3.4.13). Catalysed by phosphoribosylamine---glycine ligase: purD (CH55_3297).
3) 5'-Phosphoribosylglycinamide => 5'-Phosphoribosyl-N-formylglycinamide. 10-Formyltetrahydrofolate + 5'-Phosphoribosylglycinamide <=> Tetrahydrofolate + 5'-Phosphoribosyl-N-formylglycinamide (R04325, EC 2.1.2.2). Catalysed by phosphoribosylglycinamide formyltransferase 1: purN (CH55_3992). Alternatively: Formate + ATP + 5'-Phosphoribosylglycinamide <=> ADP + Orthophosphate + 5'-Phosphoribosyl-N-formylglycinamide (R06974, EC 6.3.1.21). Catalysed by phosphoribosylglycinamide formyltransferase 2: purT (CH55_902).
4) 5'-Phosphoribosyl-N-formylglycinamide => 2-(Formamido)-N1-(5'-phosphoribosyl)acetamidine. ATP + 5'-Phosphoribosyl-N-formylglycinamide + L-Glutamine + H2O <=> ADP + Orthophosphate + 2-(Formamido)-N1-(5'-phosphoribosyl)acetamidine + L-Glutamate (R04463, EC 6.3.5.3). Catalysed by phosphoribosylformylglycinamidine synthase: purL (CH55_1436).
5) 2-(Formamido)-N1-(5'-phosphoribosyl)acetamidine => Aminoimidazole ribotide. ATP + 2-(Formamido)-N1-(5'-phosphoribosyl)acetamidine <=> ADP + Orthophosphate + Aminoimidazole ribotide (R04208, EC 6.3.3.1). Catalysed by phosphoribosylformylglycinamidine cyclo-ligase: purM (CH55_3993).
6) Aminoimidazole ribotide => 5-Carboxyamino-1-(5-phospho-D-ribosyl)imidazole. ATP + Aminoimidazole ribotide + HCO3- <=> ADP + Orthophosphate + 5-Carboxyamino-1-(5-phospho-D-ribosyl)imidazole (R07404, EC 6.3.4.18). Catalysed by 5-(carboxyamino)imidazole ribonucleotide synthase: purK (CH55_1654).
7) 5-Carboxyamino-1-(5-phospho-D-ribosyl)imidazole <=> 1-(5-Phospho-D-ribosyl)-5-amino-4-imidazolecarboxylate (R07405, EC 5.4.99.18). Catalysed by 5-(carboxyamino)imidazole ribonucleotide mutase: purE (CH55_1653).
8) 1-(5-Phospho-D-ribosyl)-5-amino-4-imidazolecarboxylate <=> 1-(5'-Phosphoribosyl)-5-amino-4-(N-succinocarboxamide)-imidazole. ATP + 1-(5-Phospho-D-ribosyl)-5-amino-4-imidazolecarboxylate + L-Aspartate <=> ADP + Orthophosphate + 1-(5'-Phosphoribosyl)-5-amino-4-(N-succinocarboxamide)-imidazole (R04591, EC 6.3.2.6). Catalysed by phosphoribosylaminoimidazole-succinocarboxamide synthase: purC (CH55_4008).
9) 1-(5'-Phosphoribosyl)-5-amino-4-(N-succinocarboxamide)-imidazole <=> 1-(5'-Phosphoribosyl)-5-amino-4-imidazolecarboxamide. 1-(5'-Phosphoribosyl)-5-amino-4-(N-succinocarboxamide)-imidazole <=> Fumarate + 1-(5'-Phosphoribosyl)-5-amino-4-imidazolecarboxamide (R04559, EC 4.3.2.2). Catalysed by adenylosuccinate lyase: purB (CH55_211).
10) 1-(5'-Phosphoribosyl)-5-amino-4-imidazolecarboxamide => 1-(5'-Phosphoribosyl)-5-formamido-4-imidazolecarboxamide. 10-Formyltetrahydrofolate + 1-(5'-Phosphoribosyl)-5-amino-4-imidazolecarboxamide <=> Tetrahydrofolate + 1-(5'-Phosphoribosyl)-5-formamido-4-imidazolecarboxamide (R04560, EC 2.1.2.3). Catalysed by phosphoribosylaminoimidazolecarboxamide formyltransferase / IMP cyclohydrolase: purH (CH55_3298).
11) 1-(5'-Phosphoribosyl)-5-formamido-4-imidazolecarboxamide <=> IMP. IMP + H2O <=> 1-(5'-Phosphoribosyl)-5-formamido-4-imidazolecarboxamide (R01127, EC 3.5.4.10). Catalysed by phosphoribosylaminoimidazolecarboxamide formyltransferase / IMP cyclohydrolase: purH.

Guanine ribonucleotide biosynthesis, IMP => GDP,GTP (module M00050, complete in this genome):
1) IMP => Xanthosine 5'-phosphate. IMP + NAD+ + H2O <=> Xanthosine 5'-phosphate + NADH + H+ (R01130, EC 1.1.1.205). Catalysed by IMP dehydrogenase: guaB (CH55_1387).
2) Xanthosine 5'-phosphate => GMP. ATP + Xanthosine 5'-phosphate + Ammonia <=> AMP + Diphosphate + GMP (R01230, EC 6.3.5.2). Catalysed by GMP synthase (glutamine-hydrolysing): guaA (CH55_1386). Alternatively: ATP + Xanthosine 5'-phosphate + L-Glutamine + H2O <=> AMP + Diphosphate + GMP + L-Glutamate (R01231, EC 6.3.5.2). Catalysed by GMP synthase (glutamine-hydrolysing): guaA.
3) GMP <=> GDP. ATP + GMP <=> ADP + GDP (R00332, EC 2.7.4.8). Catalysed by guanylate kinase: gmk (CH55_3000).
4) GDP <=> GTP. ATP + GDP <=> ADP + GTP (R00330, EC 2.7.4.6). Catalysed by nucleoside-diphosphate kinase: ndk (CH55_1399).

Adenine ribonucleotide biosynthesis, IMP => ADP,ATP (module M00049, complete in this genome):
1) IMP => N6-(1,2-Dicarboxyethyl)-AMP. GTP + IMP + L-Aspartate <=> GDP + Orthophosphate + N6-(1,2-Dicarboxyethyl)-AMP (R01135, EC 6.3.4.4). Catalysed by adenylosuccinate synthase: purA (CH55_3385).
2) N6-(1,2-Dicarboxyethyl)-AMP => AMP. N6-(1,2-Dicarboxyethyl)-AMP <=> Fumarate + AMP (R01083, EC 4.3.2.2). Catalysed by adenylosuccinate lyase: purB.
3) AMP <=> ADP. ATP + AMP <=> 2 ADP (R00127, EC 2.7.4.3). Catalysed by adenylate kinase: adk (CH55_1697).
4) ADP <=> ATP. ATP + NDP <=> ADP + Nucleoside triphosphate (R00331, EC 2.7.4.6). Catalysed by nucleoside-diphosphate kinase: ndk.

Deoxyribonucleotide biosynthesis, ADP/GDP/CDP/UDP => dATP/dGTP/dCTP/dUTP (module M00053, complete in this genome):
1) ADP => dADP. dADP + Thioredoxin disulfide + H2O <=> Thioredoxin + ADP (R02017, EC 1.17.4.1). Catalysed by ribonucleoside-diphosphate reductase alpha chain: CH55_1335, CH55_1520; ribonucleoside-diphosphate reductase beta chain: nrdB (CH55_1336), CH55_1521.
2) dADP <=> dATP. ATP + dADP <=> ADP + dATP (R01137, EC 2.7.4.6). Catalysed by nucleoside-diphosphate kinase: ndk.
3) New starting compound: GDP => dGDP. dGDP + Thioredoxin disulfide + H2O <=> GDP + Thioredoxin (R02019, EC 1.17.4.1). Catalysed by ribonucleoside-diphosphate reductase alpha chain: CH55_1335, CH55_1520; ribonucleoside-diphosphate reductase beta chain: nrdB, CH55_1521.
4) dGDP <=> dGTP. ATP + dGDP <=> ADP + dGTP (R01857, EC 2.7.4.6). Catalysed by nucleoside-diphosphate kinase: ndk.
5) New starting compound: CDP => dCDP. dCDP + Thioredoxin disulfide + H2O <=> Thioredoxin + CDP (R02024, EC 1.17.4.1). Catalysed by ribonucleoside-diphosphate reductase alpha chain: CH55_1335, CH55_1520; ribonucleoside-diphosphate reductase beta chain: nrdB, CH55_1521.
6) dCDP => dCTP. ATP + dCDP <=> ADP + dCTP (R02326, EC 2.7.4.6). Catalysed by nucleoside-diphosphate kinase: ndk.
7) New starting compound: UDP => dUDP. dUDP + Thioredoxin disulfide + H2O <=> Thioredoxin + UDP (R02018, EC 1.17.4.1). Catalysed by ribonucleoside-diphosphate reductase alpha chain: CH55_1335, CH55_1520; ribonucleoside-diphosphate reductase beta chain: nrdB, CH55_1521.
8) dUDP => dUTP. ATP + dUDP <=> ADP + dUTP (R02331, EC 2.7.4.6). Catalysed by nucleoside-diphosphate kinase: ndk.

Adenine ribonucleotide degradation, AMP => Urate (module M00958, partly present):
1) AMP => IMP. Reaction R00181. No gene is listed for this step.
2) IMP => Inosine. IMP + H2O <=> Inosine + Orthophosphate (R01126, EC 3.1.3.5, 3.1.3.-). Catalysed by 5'-nucleotidase: CH55_1546; 5'/3'-nucleotidase: surE (CH55_1937); 5'-nucleotidase / UDP-sugar diphosphatase: CH55_1670, CH55_1671; GMP/IMP 5'-nucleotidase: CH55_2884.
3) From the substrate of step 1: AMP => Adenosine. AMP + H2O <=> Adenosine + Orthophosphate (R00183, EC 3.1.3.5). Catalysed by 5'-nucleotidase: CH55_1546; 5'/3'-nucleotidase: surE; 5'-nucleotidase / UDP-sugar diphosphatase: CH55_1670, CH55_1671.
4) Adenosine => Inosine. Adenosine + H2O <=> Inosine + Ammonia (R01560, EC 3.5.4.4). Catalysed by purine-nucleoside/S-methyl-5'-thioadenosine phosphorylase / adenosine deaminase: CH55_1850.
5) Inosine <=> Hypoxanthine. Inosine + Orthophosphate <=> Hypoxanthine + alpha-D-Ribose 1-phosphate (R01863, EC 2.4.2.1). Catalysed by purine-nucleoside phosphorylase: xapA (CH55_3932); purine-nucleoside phosphorylase: deoD (CH55_2369); purine-nucleoside/S-methyl-5'-thioadenosine phosphorylase / adenosine deaminase: CH55_1850; purine/pyrimidine-nucleoside phosphorylase: CH55_1787.
6) Hypoxanthine => Xanthine. Reaction R01768 or R01769. No gene is listed for this step.
7) Xanthine => Urate. Reaction R02103 or R02107. No gene is listed for this step.

Guanine ribonucleotide degradation, GMP => Urate (module M00959, partly present):
1) GMP => Guanosine. GMP + H2O <=> Guanosine + Orthophosphate (R01227, EC 3.1.3.5, 3.1.3.-). Catalysed by 5'-nucleotidase: CH55_1546; 5'/3'-nucleotidase: surE; 5'-nucleotidase / UDP-sugar diphosphatase: CH55_1670, CH55_1671; GMP/IMP 5'-nucleotidase: CH55_2884.
2) Guanosine <=> Guanine. Guanosine + Orthophosphate <=> Guanine + alpha-D-Ribose 1-phosphate (R02147, EC 2.4.2.1). Catalysed by purine-nucleoside phosphorylase: xapA; purine-nucleoside phosphorylase: deoD; purine-nucleoside/S-methyl-5'-thioadenosine phosphorylase / adenosine deaminase: CH55_1850; purine/pyrimidine-nucleoside phosphorylase: CH55_1787.
3) Guanine => Xanthine. Reaction R01676. No gene is listed for this step.
4) Xanthine => Urate. Reaction R02103 or R02107. No gene is listed for this step.

Further reactions:
  (S)-Allantoin <=> Allantoate. (S)-Allantoin + H2O <=> Allantoate (R02425, EC 3.5.2.5). Catalysed by allantoinase: CH55_1525.
  D-Ribose 5-phosphate => 5-Phospho-alpha-D-ribose 1-diphosphate. ATP + D-Ribose 5-phosphate <=> AMP + 5-Phospho-alpha-D-ribose 1-diphosphate (R01049, EC 2.7.6.1). Catalysed by ribose-phosphate pyrophosphokinase: prs (CH55_721).
  1-(5'-Phosphoribosyl)-5-amino-4-imidazolecarboxamide <=> 5-Amino-4-imidazolecarboxyamide. 1-(5'-Phosphoribosyl)-5-amino-4-imidazolecarboxamide + Diphosphate <=> 5-Amino-4-imidazolecarboxyamide + 5-Phospho-alpha-D-ribose 1-diphosphate (R04378, EC 2.4.2.7). Catalysed by adenine phosphoribosyltransferase: apt (CH55_1702), CH55_2697.
  AMP => Adenine. AMP + H2O <=> Adenine + D-Ribose 5-phosphate (R00182, EC 3.2.2.4). Catalysed by AMP nucleosidase: amn (CH55_368); pyrimidine/purine-5'-nucleotide nucleosidase: CH55_3782.
  Hypoxanthine => IMP. IMP + Diphosphate <=> Hypoxanthine + 5-Phospho-alpha-D-ribose 1-diphosphate (R01132, EC 2.4.2.8). Catalysed by hypoxanthine phosphoribosyltransferase: hpt (CH55_1989).
  Adenine <=> Deoxyadenosine. Deoxyadenosine + Orthophosphate <=> Adenine + 2-Deoxy-D-ribose 1-phosphate (R02557, EC 2.4.2.1). Catalysed by purine-nucleoside phosphorylase: xapA; purine-nucleoside phosphorylase: deoD.
  dAMP <=> dADP. ATP + dAMP <=> ADP + dADP (R01547, EC 2.7.4.3). Catalysed by adenylate kinase: adk.
  dAMP <=> Deoxyadenosine. dAMP + H2O <=> Deoxyadenosine + Orthophosphate (R02088, EC 3.1.3.5, 3.1.3.89). Catalysed by 5'-nucleotidase: CH55_1546; 5'/3'-nucleotidase: surE; 5'-deoxynucleotidase: CH55_52; 5'-nucleotidase / UDP-sugar diphosphatase: CH55_1670, CH55_1671.
  Deoxyinosine <=> Hypoxanthine. Deoxyinosine + Orthophosphate <=> Hypoxanthine + 2-Deoxy-D-ribose 1-phosphate (R02748, EC 2.4.2.1). Catalysed by purine-nucleoside phosphorylase: xapA; purine-nucleoside phosphorylase: deoD.
  AMP <=> Adenine. AMP + Diphosphate <=> Adenine + 5-Phospho-alpha-D-ribose 1-diphosphate (R00190, EC 2.4.2.7). Catalysed by adenine phosphoribosyltransferase: apt, CH55_2697.
  Inosine <=> IMP. ATP + Inosine <=> ADP + IMP (R01131, EC 2.7.1.73). Catalysed by inosine kinase: gsk (CH55_1674).
  Adenosine <=> Adenine. Adenosine + Orthophosphate <=> Adenine + alpha-D-Ribose 1-phosphate (R01561, EC 2.4.2.1). Catalysed by purine-nucleoside phosphorylase: xapA; purine-nucleoside phosphorylase: deoD; purine-nucleoside/S-methyl-5'-thioadenosine phosphorylase / adenosine deaminase: CH55_1850; purine/pyrimidine-nucleoside phosphorylase: CH55_1787.
  Xanthine => Xanthosine 5'-phosphate. Xanthosine 5'-phosphate + Diphosphate <=> Xanthine + 5-Phospho-alpha-D-ribose 1-diphosphate (R02142, EC 2.4.2.22, 2.4.2.8). Catalysed by hypoxanthine phosphoribosyltransferase: hpt; xanthine phosphoribosyltransferase: gpt (CH55_1798).
  Xanthosine 5'-phosphate => Xanthosine. Xanthosine 5'-phosphate + H2O <=> Xanthosine + Orthophosphate (R02719, EC 3.1.3.5). Catalysed by 5'-nucleotidase: CH55_1546; 5'/3'-nucleotidase: surE; 5'-nucleotidase / UDP-sugar diphosphatase: CH55_1670, CH55_1671.
  Xanthosine <=> Xanthine. Xanthosine + Orthophosphate <=> Xanthine + alpha-D-Ribose 1-phosphate (R02297, EC 2.4.2.1). Catalysed by purine-nucleoside phosphorylase: xapA; purine-nucleoside phosphorylase: deoD; purine/pyrimidine-nucleoside phosphorylase: CH55_1787.
  Allantoate => (S)-Ureidoglycine. Allantoate + H2O <=> (S)-Ureidoglycine + Ammonia + CO2 (R02423, EC 3.5.3.9). Catalysed by allantoate deiminase: CH55_1822.
  Urea => HCO3- + Ammonia. Urea + 2 H2O <=> HCO3- + 2 Ammonia (R13420, EC 3.5.1.5). Catalysed by urease subunit alpha: ureC (CH55_1504); urease subunit beta: ureB (CH55_1505); urease subunit gamma: ureA (CH55_1506).
  Oxalureate => Oxamate + Carbamoyl phosphate. Carbamoyl phosphate + Oxamate <=> Orthophosphate + Oxalureate (R02937, EC 2.1.3.5). Catalysed by oxamate carbamoyltransferase: CH55_1830.
  (S)-Ureidoglycine => Glycine + Oxalureate. (S)-Ureidoglycine + Glyoxylate <=> Glycine + Oxalureate (R10908, EC 2.6.1.112). Catalysed by (S)-ureidoglycine---glyoxylate transaminase: CH55_1823.
  P1,P4-Bis(5'-adenosyl)tetraphosphate => ADP. P1,P4-Bis(5'-adenosyl)tetraphosphate + H2O <=> 2 ADP (R00125, EC 3.6.1.41). Catalysed by bis(5'-nucleosyl)-tetraphosphatase (symmetrical): apaH (CH55_2232).
  ATP => AMP. ATP + H2O <=> AMP + Diphosphate (R00087, EC 3.6.1.9). Catalysed by nucleoside triphosphate diphosphatase: mazG (CH55_1959).
  ATP => 3',5'-Cyclic AMP. ATP <=> 3',5'-Cyclic AMP + Diphosphate (R00089, EC 4.6.1.1). Catalysed by adenylate cyclase, class 1: CH55_3167; adenylate cyclase, class 2: cyaB (CH55_1370).
  3',5'-Cyclic AMP => AMP. 3',5'-Cyclic AMP + H2O <=> AMP (R00191, EC 3.1.4.17, 3.1.4.53). Catalysed by 3',5'-cyclic-nucleotide phosphodiesterase: CH55_1473; 3',5'-cyclic-AMP phosphodiesterase: CH55_2147.
  ATP => dATP. ATP + Formate <=> dATP + CO2 + H2O (R11634, EC 1.1.98.6). Catalysed by ribonucleoside-triphosphate reductase (formate): nrdD (CH55_2036).
  GMP => IMP. IMP + Ammonia + NADP+ <=> GMP + NADPH + H+ (R01134, EC 1.7.1.7). Catalysed by GMP reductase: guaC (CH55_2010).
  GMP <=> Guanosine. ATP + Guanosine <=> ADP + GMP (R01228, EC 2.7.1.73). Catalysed by inosine kinase: gsk.
  Guanine => GMP. GMP + Diphosphate <=> Guanine + 5-Phospho-alpha-D-ribose 1-diphosphate (R01229, EC 2.4.2.22, 2.4.2.8). Catalysed by hypoxanthine phosphoribosyltransferase: hpt; xanthine phosphoribosyltransferase: gpt.
  dGTP => dGMP. dGTP + H2O <=> dGMP + Diphosphate (R01855, EC 3.6.1.-). Catalysed by XTP/dITP diphosphohydrolase: rdgB (CH55_3597).
  dGMP <=> Deoxyguanosine. dGMP + H2O <=> Deoxyguanosine + Orthophosphate (R01968, EC 3.1.3.5, 3.1.3.89). Catalysed by 5'-nucleotidase: CH55_1546; 5'/3'-nucleotidase: surE; 5'-deoxynucleotidase: CH55_52; 5'-nucleotidase / UDP-sugar diphosphatase: CH55_1670, CH55_1671.
  dGMP <=> dGDP. ATP + dGMP <=> ADP + dGDP (R02090, EC 2.7.4.8). Catalysed by guanylate kinase: gmk.
  N6-Succino-2-amino-2'-deoxyadenylate => dZMP. N6-Succino-2-amino-2'-deoxyadenylate <=> dZMP + Fumarate (R12851, EC 4.3.2.2). Catalysed by adenylosuccinate lyase: purB.
  dZMP => dZDP. dZMP + ATP <=> dZDP + ADP (R12852, EC 2.7.4.8). Catalysed by guanylate kinase: gmk.
  dZDP => dZTP. dZDP + ATP <=> dZTP + ADP (R12853, EC 2.7.4.6). Catalysed by nucleoside-diphosphate kinase: ndk.
  Deoxyguanosine <=> Guanine. Deoxyguanosine + Orthophosphate <=> Guanine + 2-Deoxy-D-ribose 1-phosphate (R01969, EC 2.4.2.1). Catalysed by purine-nucleoside phosphorylase: xapA; purine-nucleoside phosphorylase: deoD.
  dGTP => Deoxyguanosine. dGTP + H2O <=> Deoxyguanosine + Triphosphate (R01856, EC 3.1.5.1). Catalysed by dGTPase: dgt (CH55_1963).
  GTP => GMP. GTP + H2O <=> GMP + Diphosphate (R00426, EC 3.6.1.9). Catalysed by nucleoside triphosphate diphosphatase: mazG.
  GTP => Guanosine 3'-diphosphate 5'-triphosphate. ATP + GTP <=> AMP + Guanosine 3'-diphosphate 5'-triphosphate (R00429, EC 2.7.6.5). Catalysed by GTP pyrophosphokinase: relA (CH55_1960); GTP diphosphokinase / guanosine-3',5'-bis(diphosphate) 3'-diphosphatase: spoT (CH55_2998).
  Guanosine 3'-diphosphate 5'-triphosphate <=> Guanosine 3',5'-bis(diphosphate). Guanosine 3'-diphosphate 5'-triphosphate + H2O <=> Guanosine 3',5'-bis(diphosphate) + Orthophosphate (R03409, EC 3.6.1.11, 3.6.1.40). Catalysed by exopolyphosphatase / guanosine-5'-triphosphate,3'-diphosphate pyrophosphatase: CH55_3139, CH55_3140, CH55_3982.
  Guanosine 3',5'-bis(diphosphate) <=> GDP. Guanosine 3',5'-bis(diphosphate) + H2O <=> GDP + Diphosphate (R00336, EC 3.1.7.2). Catalysed by GTP diphosphokinase / guanosine-3',5'-bis(diphosphate) 3'-diphosphatase: spoT.
  GTP => 3',5'-Cyclic GMP. GTP <=> 3',5'-Cyclic GMP + Diphosphate (R00434, EC 4.6.1.1). Catalysed by adenylate cyclase, class 1: CH55_3167; adenylate cyclase, class 2: cyaB.
  3',5'-Cyclic GMP => GMP. 3',5'-Cyclic GMP + H2O <=> GMP (R01234, EC 3.1.4.17). Catalysed by 3',5'-cyclic-nucleotide phosphodiesterase: CH55_1473.
  GTP => dGTP. GTP + Formate <=> dGTP + CO2 + H2O (R11633, EC 1.1.98.6). Catalysed by ribonucleoside-triphosphate reductase (formate): nrdD.
  ITP => IDP. ITP + H2O <=> IDP + Orthophosphate (R00719, EC 3.6.1.73). Catalysed by inosine/xanthosine triphosphatase: CH55_2356.
  IDP <=> ITP. ATP + IDP <=> ADP + ITP (R00722, EC 2.7.4.6). Catalysed by nucleoside-diphosphate kinase: ndk.
  ITP => IMP. ITP + H2O <=> IMP + Diphosphate (R00720, EC 3.6.1.66). Catalysed by XTP/dITP diphosphohydrolase: rdgB; nucleoside triphosphate diphosphatase: mazG.
  ADP-ribose => D-Ribose 5-phosphate. ADP-ribose + H2O <=> AMP + D-Ribose 5-phosphate (R01054, EC 3.6.1.13, 3.6.1.-). Catalysed by ADP-ribose diphosphatase: CH55_2149; ADP compounds hydrolase: nudE (CH55_2887).
  alpha-D-Ribose 1-phosphate <=> D-Ribose 5-phosphate (R01057, EC 5.4.2.2, 5.4.2.7). Catalysed by phosphoglucomutase: pgm (CH55_1485); phosphopentomutase: deoB (CH55_2370).
  XTP => Xanthosine 5'-phosphate. XTP + H2O <=> Xanthosine 5'-phosphate + Diphosphate (R02720, EC 3.6.1.66). Catalysed by XTP/dITP diphosphohydrolase: rdgB.
  dIDP <=> dITP. ATP + dIDP <=> ADP + dITP (R03530, EC 2.7.4.6). Catalysed by nucleoside-diphosphate kinase: ndk.
  dITP => 2'-Deoxyinosine 5'-phosphate. dITP + H2O <=> 2'-Deoxyinosine 5'-phosphate + Diphosphate (R03531, EC 3.6.1.66). Catalysed by XTP/dITP diphosphohydrolase: rdgB.
  2',3'-Cyclic AMP => 3'-AMP. 2',3'-Cyclic AMP + H2O <=> 3'-AMP (R03537, EC 3.1.4.16). Catalysed by 2',3'-cyclic-nucleotide 2'-phosphodiesterase / 3'-nucleotidase: cpdB (CH55_3367).
  3'-AMP => Adenosine. 3'-AMP + H2O <=> Adenosine + Orthophosphate (R01562, EC 3.1.3.6). Catalysed by 2',3'-cyclic-nucleotide 2'-phosphodiesterase / 3'-nucleotidase: cpdB; 5'/3'-nucleotidase: surE.
  2',3'-Cyclic GMP => Guanosine 3'-phosphate. 2',3'-Cyclic GMP + H2O <=> Guanosine 3'-phosphate (R05135, EC 3.1.4.16). Catalysed by 2',3'-cyclic-nucleotide 2'-phosphodiesterase / 3'-nucleotidase: cpdB.
  Guanosine 3'-phosphate => Guanosine. Guanosine 3'-phosphate + H2O <=> Guanosine + Orthophosphate (R02148, EC 3.1.3.6). Catalysed by 2',3'-cyclic-nucleotide 2'-phosphodiesterase / 3'-nucleotidase: cpdB; 5'/3'-nucleotidase: surE.
  Sulfate => Adenylyl sulfate. ATP + Sulfate <=> Diphosphate + Adenylyl sulfate (R00529, EC 2.7.7.4). Catalysed by sulfate adenylyltransferase subunit 1: cysN (CH55_1944); sulfate adenylyltransferase subunit 2: cysD (CH55_1945).
  Adenylyl sulfate => 3'-Phosphoadenylyl sulfate. ATP + Adenylyl sulfate <=> ADP + 3'-Phosphoadenylyl sulfate (R00509, EC 2.7.1.25). Catalysed by adenylylsulfate kinase: cysC (CH55_1943).

Modules complete in this genome:
  De novo purine biosynthesis, PRPP + glutamine => IMP (M00048)
  Adenine ribonucleotide biosynthesis, IMP => ADP,ATP (M00049)
  Guanine ribonucleotide biosynthesis, IMP => GDP,GTP (M00050)
  Deoxyribonucleotide biosynthesis, ADP/GDP/CDP/UDP => dATP/dGTP/dCTP/dUTP (M00053)
  PRPP biosynthesis, ribose-5P => PRPP (M00005)
